One subsystem of 1600.0 (lanl/friendlyNets), a genome-scale metabolic model of Lactobacillus acetotolerans: 3 reactions and 2 genes.
The model file names no subsystems; reactions are grouped by the subsystem or pathway that their identifiers have in BiGG, VMH, KEGG or MetaCyc, so a group may be only a fragment of its pathway.

1. 2-Amino-4-hydroxy-6-(erythro-1,2,3-trihydroxypropyl) dihydropteridine triphosphate hydrolase, EC 3.5.4.16
   2,5-Diamino-6-(5'-triphosphoryl-3',4'-trihydroxy-2'-oxopentyl)- amino-4-oxopyrimidine → 7,8-Dihydroneopterin 3'-triphosphate + H2O  (cytosol)
   Genes: QJD73571.1

2. 7,8-dihydropteroate:L-glutamate ligase (ADP-forming), EC 6.3.2.12, 6.3.2.17
   Dihydropteroate + ATP + L-Glutamate → ADP + Phosphate + H+ + Dihydrofolate  (cytosol)
   Genes: QJD73366.1 and QJD73366.1

3. Tetrahydrofolate:L-glutamate gamma-ligase (ADP-forming), EC 6.3.2.17
   ATP + L-Glutamate + Tetrahydrofolate → THF-L-glutamate + ADP + Phosphate + H+  (cytosol)
   Genes: QJD73366.1

Subsystem: Folate biosynthesis